One subsystem of AGORA2 Acinetobacter lwoffii NCTC 5866, a genome-scale metabolic model of Acinetobacter lwoffii NCTC 5866, version 2.01: 4 reactions and 5 genes.

1. Adenine Phosphoribosyltransferase, EC 2.4.2.7, 2.4.2.8
   Adenine + 5-Phospho-alpha-D-ribose 1-diphosphate → AMP + Diphosphate  (cytosol)
   Genes: PYW33_RS11125 [WP_004646276.1] or P800_RS01330

2. Guanine Phosphoribosyltransferase, EC 2.4.2.22, 2.4.2.7, 2.4.2.8
   Guanine + 5-Phospho-alpha-D-ribose 1-diphosphate → GMP + Diphosphate  (cytosol)
   Genes: P800_RS12570

3. Hypoxanthine Phosphoribosyltransferase (Hypoxanthine), EC 2.4.2.8
   Hypoxanthine + 5-Phospho-alpha-D-ribose 1-diphosphate → IMP + Diphosphate  (cytosol)
   Genes: P800_RS12570

4. uracil phosphoribosyltransferase, EC 2.4.2.9
   5-Phospho-alpha-D-ribose 1-diphosphate + uracil → Diphosphate + UMP  (cytosol)
   Genes: unknown gene and (P800_RS08910 or upp [WP_004280765.1])

Subsystem: Nucleotide salvage pathway